One subsystem of AGORA2 Escherichia coli PA2, a genome-scale metabolic model of Escherichia coli PA2, version 2.01: 19 reactions and 23 genes.

- D-Fructose 1-phosphate <=> Dihydroxyacetone phosphate + D-Glyceraldehyde in the cytosol. D-Fructose 1-Phosphate D-Glyceraldehyde-3-Phosphate-Lyase (EC 4.1.2.13), encoded by ECPA2_RS07190 or ECPA2_RS30390.
- L-Fuculose 1-phosphate <=> Dihydroxyacetone phosphate + (S)-lactaldehyde in the cytosol. L-fuculose 1-phosphate aldolase (EC 4.1.2.17), encoded by ECPA2_RS07845.
- L-Rhamnulose 1-phosphate <=> Dihydroxyacetone phosphate + (S)-lactaldehyde in the cytosol. Rhamnulose-1-phosphate aldolase (EC 4.1.2.19), encoded by ECPA2_RS02595.
- L-fucose <=> L-fuculose in the cytosol. L-fucose isomerase (EC 5.3.1.25), encoded by ECPA2_RS07835.
- ATP + L-fuculose => ADP + L-Fuculose 1-phosphate + proton in the cytosol. L-fuculokinase (EC 2.7.1.51), encoded by ECPA2_RS07830.
- ATP + D-Mannose => ADP + proton + D-Mannose 6-phosphate in the cytosol. Hexokinase (D-Mannose:ATP) (EC 2.7.1.1, 2.7.1.7), no gene assigned.
- D-Mannose 6-phosphate <=> D-Fructose 6-phosphate in the cytosol. Mannose-6-Phosphate Isomerase (EC 5.3.1.8), encoded by ECPA2_RS12060 or ECPA2_RS11965 or ECPA2_RS14490.
- D-Mannitol 1-phosphate + Nicotinamide adenine dinucleotide <=> D-Fructose 6-phosphate + proton + Nicotinamide adenine dinucleotide - reduced in the cytosol. mannitol-1-phosphate 5-dehydrogenase (EC 1.1.1.17), encoded by ECPA2_RS00475.
- Nicotinamide adenine dinucleotide + D-Sorbitol 6-phosphate <=> D-Fructose 6-phosphate + proton + Nicotinamide adenine dinucleotide - reduced in the cytosol. sorbitol-6-phosphate dehydrogenase (EC 1.1.1.140), encoded by ECPA2_RS08325 or ECPA2_RS01950.
- D-Mannose 1-phosphate <=> D-Mannose 6-phosphate in the cytosol. Phosphomannomutase (EC 5.4.2.8), encoded by ECPA2_RS17545 or ECPA2_RS11975.
- GDP + proton + D-Mannose 1-phosphate => GDP-alpha-D-mannose(2-) + hydrogenphosphate in the cytosol. Mannose-1-Phosphate Guanylyltransferase (GDP) (EC 2.7.7.22), encoded by ECPA2_RS11965 or ECPA2_RS12060.
- GDP-alpha-D-mannose(2-) => GDP-4-dehydro-6-deoxy-alpha-D-mannose(2-) + Water in the cytosol. GDP-D-Mannose Dehydratase (EC 4.2.1.47), encoded by ECPA2_RS12045 or ECPA2_RS11945.
- GDP-4-dehydro-6-deoxy-alpha-D-mannose(2-) + proton + Nicotinamide adenine dinucleotide phosphate - reduced => GDP-L-fucose(2-) + Nicotinamide adenine dinucleotide phosphate in the cytosol. GDP-L-Fucose Synthase (EC 1.1.1.271), encoded by ECPA2_RS12050 or ECPA2_RS11950.
- Water + mannotriose (beta-1,4) <=> D-Galactose + Melibiose in the cytosol. Alpha-galactosidase (EC 3.2.1.22), encoded by ECPA2_RS01385.
- L-Rhamnose <=> L-Rhamnulose in the cytosol. L-rhamnose isomerase (EC 5.3.1.14), encoded by ECPA2_RS02590.
- ATP + L-Rhamnulose => ADP + proton + L-Rhamnulose 1-phosphate in the cytosol. rhamnulokinase (EC 2.7.1.5), encoded by ECPA2_RS02585.
- Nicotinamide adenine dinucleotide phosphate - reduced + L-Sorbose 1-phosphate <=> Nicotinamide adenine dinucleotide phosphate + D-Sorbitol 6-phosphate in the cytosol. L-sorbose 1-phosphate reductase (EC 1.1.1.-), encoded by ECPA2_RS01975.
- D-glucose <=> D-Fructose in the cytosol. xylose isomerase (EC 5.3.1.5), encoded by ECPA2_RS00165.
- ATP + D-Fructose => ADP + D-Fructose 6-phosphate + proton in the cytosol. Hexokinase (D-Fructose:ATP) (EC 2.7.1.1, 2.7.1.4), no gene assigned.

Subsystem: Fructose and mannose metabolism